Histidine metabolism in Staphylococcus aureus subsp aureus CIGC345D
Subsystem of AGORA2 Staphylococcus aureus subsp aureus CIGC345D, a genome-scale metabolic model of Staphylococcus aureus subsp aureus CIGC345D, version 2.01. It holds 17 reactions and 16 genes.

reaction | equation | compartment | EC | gene rule | PMID
ATPPRT: ATP phosphoribosyltransferase | ATP + 5-Phospho-alpha-D-ribose 1-diphosphate → Diphosphate + 1-(5-Phosphoribosyl)-ATP | cytosol | 2.4.2.17 | 931457.3.1069_2.peg | -
PRATPP: phosphoribosyl-ATP pyrophosphatase | Water + 1-(5-Phosphoribosyl)-ATP → proton + Diphosphate + 1-(5-Phosphoribosyl)-AMP | cytosol | 3.6.1.31 | 931457.3.1077_5_4.peg | -
PRAMPC: phosphoribosyl-AMP cyclohydrolase | Water + 1-(5-Phosphoribosyl)-AMP → 1-(5-Phosphoribosyl)-5-[(5-phosphoribosylamino)methylideneamino]imidazole-4-carboxamide | cytosol | 3.5.4.19 | 931457.3.1077_5_4.peg | -
PRMICI: 1-(5-phosphoribosyl)-5-[(5-phosphoribosylamino)methylideneamino)imidazole-4-carboxamide isomerase | 1-(5-Phosphoribosyl)-5-[(5-phosphoribosylamino)methylideneamino]imidazole-4-carboxamide ⇌ 5-[(5-phospho-1-deoxyribulos-1-ylamino)methylideneamino]-1-(5-phosphoribosyl)imidazole-4-carboxamide | cytosol | 5.3.1.16 | 931457.3.1075_6.peg | -
IG3PS: Imidazole-glycerol-3-phosphate synthase | L-glutamine + 5-[(5-phospho-1-deoxyribulos-1-ylamino)methylideneamino]-1-(5-phosphoribosyl)imidazole-4-carboxamide → 5-Amino-1-(5-Phospho-D-ribosyl)imidazole-4-carboxamide + D-erythro-1-(Imidazol-4-yl)glycerol 3-phosphate + L-glutamate + proton | cytosol | 2.4.2.- | 931457.3.1074_7.peg | -
IGPDH: imidazoleglycerol-phosphate dehydratase | D-erythro-1-(Imidazol-4-yl)glycerol 3-phosphate → Water + 3-(Imidazol-4-yl)-2-oxopropyl phosphate | cytosol | 4.2.1.19 | 931457.3.1073_8.peg | -
HSTPTr: Histidinol-phosphate aminotransferase (EC 2.6.1.9) | 2-Oxoglutarate + L-Histidinol phosphate ⇌ L-glutamate + 3-(Imidazol-4-yl)-2-oxopropyl phosphate | cytosol | 2.6.1.9 | DH57_RS06140 and DH57_RS09520 | -
HISTP: histidinol-phosphatase | Water + L-Histidinol phosphate → L-Histidinol + hydrogenphosphate | cytosol | 3.1.3.15 | - | -
HISTD: histidinol dehydrogenase | Water + L-Histidinol + 2 Nicotinamide adenine dinucleotide → 3 proton + L-histidine + 2 Nicotinamide adenine dinucleotide - reduced | cytosol | 1.1.1.23 | 931457.3.1071_15.peg | -
HISD: Histidase | L-histidine → Ammonium + Urocanate | cytosol | 4.3.1.3 | DH57_RS09300 | -
URCN: Urocanase | Water + Urocanate → 4-Imidazolone-5-propanoate | cytosol | 4.2.1.49 | DH57_RS05130 | -
IZPN: Imidazolonepropionase | 4-Imidazolone-5-propanoate + Water → N-Formimidoyl-L-glutamate + proton | cytosol | 3.5.2.7 | DH57_RS05125 | -
FGLU: formimidoylglutamase | N-Formimidoyl-L-glutamate + Water + proton → Formamide + L-glutamate | cytosol | 3.5.3.8 | DH57_RS05145 | -
HISTDOX: L-histidinol:NAD+ oxidoreductase | L-Histidinol + Nicotinamide adenine dinucleotide ⇌ proton + L-Histidinal + Nicotinamide adenine dinucleotide - reduced | cytosol | - | DH57_RS09515 | -
HISTLOX: L-histidinal:NAD+ oxidoreductase | Water + L-Histidinal + Nicotinamide adenine dinucleotide → 2 proton + L-histidine + Nicotinamide adenine dinucleotide - reduced | cytosol | - | DH57_RS09515 | -
IMACTD: Imidazole Acetaldeyde Dehydrogenase | Water + imidazole-4-acetaldehyde + Nicotinamide adenine dinucleotide → 2 proton + imidazol-4-ylacetate + Nicotinamide adenine dinucleotide - reduced | cytosol | 1.2.1.3 | DH57_RS16710 or DH57_RS15790 | -
INHINDH: iad[c] amidohydrolase | Water + Indole-3-acetamide → indole-3-acetate + Ammonium | cytosol | 3.5.1.4 | DH57_RS16255 | -